C_reinhardtii_iCre1355_auto (ankueken/network_reduction_by_balanced_complexes): Arginine and proline metabolism
Organism: an organism or community that the file does not name
11 reactions.
The model file names no subsystems; reactions are grouped by the subsystem or pathway that their identifiers have in BiGG, VMH, KEGG or MetaCyc, so a group may be only a fragment of its pathway.

reaction | equation | compartment | EC | gene rule | PMID
P5CR: Pyrroline-5-carboxylate reductase | 1-Pyrroline-5-carboxylate + 2 H+ + NADPH -> NADP+ + L-Proline | cytosol | 1.5.1.2 | - | -
P5CRm: Pyrroline-5-carboxylate reductase, mitochondria | 1-Pyrroline-5-carboxylate + 2 H+ + NADPH -> NADP+ + L-Proline | mitochondrion | 1.5.1.2 | - | -
GLU5K: Glutamate 5-kinase | ATP C10H12N5O13P3 + L-Glutamate -> ADP C10H12N5O10P2 + L-Glutamate 5-phosphate | cytosol | 2.7.2.11 | - | -
MTAN: Methylthioadenosine nucleosidase | 5-Methylthioadenosine + H2O -> 5-Methylthio-D-ribose + Adenine | cytosol | 3.2.2.16, 3.2.2.9 | - | -
ARGDI: Arginine deiminase | L-Arginine + H+ + H2O -> L-Citrulline + Ammonium | cytosol | 3.5.3.6 | - | -
ARGSS: Argininosuccinate synthase | L-Aspartate + ATP C10H12N5O13P3 + L-Citrulline -> AMP C10H12N5O7P + N(omega)-(L-Arginino)succinate + 2 H+ + Diphosphate | cytosol | 6.3.4.5 | - | -
ARGSL_f: Argininosuccinate lyase | N(omega)-(L-Arginino)succinate -> L-Arginine + Fumarate | cytosol | 4.3.2.1 | - | -
NOS: Nitric-oxide synthase | L-Arginine + NADPH + O2 -> L-Citrulline + 2 H+ + NADP+ + Nitric oxide | cytosol | 1.14.13.39 | - | -
NOS1: L-Arginine,NADPH:oxygen oxidoreductase (N-(omega)-hydroxyarginine-forming) | L-Arginine + H+ + NADPH + O2 -> H2O + NADP+ + N-(omega)-Hydroxyarginine | cytosol | 1.14.13.39 | - | -
NOS2: Nitric Oxide Synthase (NO forming) | H+ + NADPH + 2 N-(omega)-Hydroxyarginine + 2 O2 -> 2 L-Citrulline + 2 H2O + NADP+ + 2 Nitric oxide | cytosol | 1.14.13.39 | - | -
ARGSL_b: Argininosuccinate lyase | L-Arginine + Fumarate -> N(omega)-(L-Arginino)succinate | cytosol | 4.3.2.1 | - | -